# Metabolic pathways - Salmonella enterica subsp. arizonae (part 2 of 9)
KEGG pathway ses01100
Organism: Salmonella enterica subsp. arizonae (Prokaryotes > Bacteria > Enterobacteria > Salmonella)
The steps and any description are KEGG's general ones. This genome's genes are matched to them by orthology.

Citrate cycle (TCA cycle, Krebs cycle) (module M00009, complete in this genome)
6. Enzyme N6-(dihydrolipoyl)lysine <=> Enzyme N6-(lipoyl)lysine. Enzyme N6-(dihydrolipoyl)lysine + NAD+ <=> Enzyme N6-(lipoyl)lysine + NADH + H+ (R07618, EC 1.8.1.4). Catalysed by dihydrolipoyl dehydrogenase: SARI_02839.
7. Succinyl-CoA <=> Succinate. ATP + Succinate + CoA <=> ADP + Orthophosphate + Succinyl-CoA (R00405, EC 6.2.1.5). Catalysed by succinyl-CoA synthetase alpha subunit: SARI_02209; succinyl-CoA synthetase beta subunit: SARI_02210.
8. Succinate <=> Fumarate. Quinone + Succinate <=> Hydroquinone + Fumarate (R02164, EC 1.3.5.1). Catalysed by succinate dehydrogenase flavoprotein subunit: SARI_02214; succinate dehydrogenase iron-sulfur subunit: SARI_02213; succinate dehydrogenase cytochrome b subunit: SARI_02216; succinate dehydrogenase membrane anchor subunit: SARI_02215; succinate dehydrogenase flavoprotein subunit: SARI_03290; succinate dehydrogenase iron-sulfur subunit: SARI_03291; succinate dehydrogenase subunit C: SARI_03292; succinate dehydrogenase subunit D: SARI_03293.
9. Fumarate <=> (S)-Malate. (S)-Malate <=> Fumarate + H2O (R01082, EC 4.2.1.2). Catalysed by fumarate hydratase D: SARI_01594; fumarate hydratase, class I: SARI_01510, SARI_02205, SARI_03347; fumarate hydratase, class II: SARI_01508; fumarate hydratase E: SARI_04567.
10. (S)-Malate <=> Oxaloacetate. (S)-Malate + NAD+ <=> Oxaloacetate + NADH + H+ (R00342, EC 1.1.1.37). Catalysed by malate dehydrogenase: SARI_04274.

Valine/isoleucine biosynthesis, pyruvate => valine / 2-oxobutanoate => isoleucine (module M00019, complete in this genome)
1. Pyruvate <=> (S)-2-Acetolactate. (S)-2-Acetolactate + CO2 <=> 2 Pyruvate (R00226, EC 2.2.1.6). Catalysed by acetolactate synthase I/II/III large subunit: SARI_02887, SARI_03751, SARI_03853; acetolactate synthase I/III small subunit: SARI_02886, SARI_03854; acetolactate synthase II small subunit: SARI_03750.
2. (S)-2-Acetolactate <=> 3-Hydroxy-3-methyl-2-oxobutanoic acid (R05071, EC 1.1.1.86). Catalysed by ketol-acid reductoisomerase: SARI_03745.
3. 3-Hydroxy-3-methyl-2-oxobutanoic acid => (R)-2,3-Dihydroxy-3-methylbutanoate. (R)-2,3-Dihydroxy-3-methylbutanoate + NADP+ <=> 3-Hydroxy-3-methyl-2-oxobutanoic acid + NADPH + H+ (R04440, EC 1.1.1.86). Catalysed by ketol-acid reductoisomerase: SARI_03745.
  Alternative to steps 2-3: (S)-2-Acetolactate => (R)-2,3-Dihydroxy-3-methylbutanoate. (R)-2,3-Dihydroxy-3-methylbutanoate + NADP+ <=> (S)-2-Acetolactate + NADPH + H+ (R04439, EC 1.1.1.86). Catalysed by ketol-acid reductoisomerase: SARI_03745.
4. (R)-2,3-Dihydroxy-3-methylbutanoate <=> 3-Methyl-2-oxobutanoic acid. (R)-2,3-Dihydroxy-3-methylbutanoate <=> 3-Methyl-2-oxobutanoic acid + H2O (R04441, EC 4.2.1.9). Catalysed by dihydroxy-acid dehydratase: SARI_03748.
5. 3-Methyl-2-oxobutanoic acid <=> L-Valine. L-Valine + 2-Oxoglutarate <=> 3-Methyl-2-oxobutanoic acid + L-Glutamate (R01214, EC 2.6.1.42). Catalysed by branched-chain amino acid aminotransferase: SARI_03749.
6. New starting compound: 2-Oxobutanoate <=> (S)-2-Aceto-2-hydroxybutanoate. Pyruvate + 2-Oxobutanoate <=> (S)-2-Aceto-2-hydroxybutanoate + CO2 (R08648, EC 2.2.1.6). Catalysed by acetolactate synthase I/II/III large subunit: SARI_02887, SARI_03751, SARI_03853; acetolactate synthase I/III small subunit: SARI_02886, SARI_03854; acetolactate synthase II small subunit: SARI_03750.
7. (S)-2-Aceto-2-hydroxybutanoate <=> (R)-3-Hydroxy-3-methyl-2-oxopentanoate (R05069, EC 1.1.1.86). Catalysed by ketol-acid reductoisomerase: SARI_03745.
8. (R)-3-Hydroxy-3-methyl-2-oxopentanoate => (R)-2,3-Dihydroxy-3-methylpentanoate. (R)-2,3-Dihydroxy-3-methylpentanoate + NADP+ <=> (R)-3-Hydroxy-3-methyl-2-oxopentanoate + NADPH + H+ (R05068, EC 1.1.1.86). Catalysed by ketol-acid reductoisomerase: SARI_03745.
9. (R)-2,3-Dihydroxy-3-methylpentanoate <=> (S)-3-Methyl-2-oxopentanoic acid. (R)-2,3-Dihydroxy-3-methylpentanoate <=> (S)-3-Methyl-2-oxopentanoic acid + H2O (R05070, EC 4.2.1.9). Catalysed by dihydroxy-acid dehydratase: SARI_03748.
10. (S)-3-Methyl-2-oxopentanoic acid <=> L-Isoleucine. L-Isoleucine + 2-Oxoglutarate <=> (S)-3-Methyl-2-oxopentanoic acid + L-Glutamate (R02199, EC 2.6.1.42). Catalysed by branched-chain amino acid aminotransferase: SARI_03749.

Heme biosynthesis, plants and bacteria, glutamate => heme (module M00121, complete in this genome)
1. L-Glutamate <=> L-Glutamyl-tRNA(Glu). tRNA(Glu) + L-Glutamate + ATP <=> L-Glutamyl-tRNA(Glu) + Diphosphate + AMP (R05578, EC 6.1.1.17). Catalysed by glutamyl-tRNA synthetase: SARI_00469.
2. L-Glutamyl-tRNA(Glu) <=> (S)-4-Amino-5-oxopentanoate. L-Glutamyl-tRNA(Glu) + NADPH + H+ <=> (S)-4-Amino-5-oxopentanoate + tRNA(Glu) + NADP+ (R04109, EC 1.2.1.70). Catalysed by glutamyl-tRNA reductase: SARI_01176.
3. (S)-4-Amino-5-oxopentanoate <=> 5-Aminolevulinate. 5-Aminolevulinate <=> (S)-4-Amino-5-oxopentanoate (R02272, EC 5.4.3.8). Catalysed by glutamate-1-semialdehyde 2,1-aminomutase: SARI_02802.
4. 5-Aminolevulinate <=> Porphobilinogen. 2 5-Aminolevulinate <=> Porphobilinogen + 2 H2O (R00036, EC 4.2.1.24). Catalysed by porphobilinogen synthase: SARI_02553.
5. Porphobilinogen <=> Hydroxymethylbilane. 4 Porphobilinogen + H2O <=> Hydroxymethylbilane + 4 Ammonia (R00084, EC 2.5.1.61). Catalysed by hydroxymethylbilane synthase: SARI_03714.
6. Hydroxymethylbilane <=> Uroporphyrinogen III. Hydroxymethylbilane <=> Uroporphyrinogen III + H2O (R03165, EC 4.2.1.75). Catalysed by uroporphyrinogen-III synthase: SARI_03715.
7. Uroporphyrinogen III <=> Coproporphyrinogen III. Uroporphyrinogen III <=> Coproporphyrinogen III + 4 CO2 (R03197, EC 4.1.1.37). Catalysed by uroporphyrinogen decarboxylase: SARI_03490.
8. Coproporphyrinogen III <=> Protoporphyrinogen IX. Coproporphyrinogen III + Oxygen <=> Protoporphyrinogen IX + 2 CO2 + 2 H2O (R03220, EC 1.3.3.3). Catalysed by coproporphyrinogen III oxidase: SARI_00431. Alternatively: Coproporphyrinogen III + 2 S-Adenosyl-L-methionine <=> Protoporphyrinogen IX + 2 CO2 + 2 L-Methionine + 2 5'-Deoxyadenosine (R06895, EC 1.3.98.3). Catalysed by oxygen-independent coproporphyrinogen III oxidase: SARI_03656.
9. Protoporphyrinogen IX <=> Protoporphyrin. Protoporphyrinogen IX + 3 Quinone <=> Protoporphyrin + 3 Hydroquinone (R09489, EC 1.3.5.3). Catalysed by menaquinone-dependent protoporphyrinogen oxidase: SARI_03672.
10. Protoporphyrin <=> Heme. Protoporphyrin + Fe2+ <=> Heme + 2 H+ (R00310, EC 4.98.1.1). Catalysed by protoporphyrin/coproporphyrin ferrochelatase: SARI_02445.

Histidine biosynthesis, PRPP => histidine (module M00026, complete in this genome)
1. 5-Phospho-alpha-D-ribose 1-diphosphate <=> 1-(5-Phospho-D-ribosyl)-ATP. 1-(5-Phospho-D-ribosyl)-ATP + Diphosphate <=> ATP + 5-Phospho-alpha-D-ribose 1-diphosphate (R01071, EC 2.4.2.17). Catalysed by ATP phosphoribosyltransferase: SARI_00813.
2. 1-(5-Phospho-D-ribosyl)-ATP <=> Phosphoribosyl-AMP. 1-(5-Phospho-D-ribosyl)-ATP + H2O <=> Phosphoribosyl-AMP + Diphosphate (R04035, EC 3.6.1.31). Catalysed by phosphoribosyl-AMP cyclohydrolase / phosphoribosyl-ATP pyrophosphohydrolase: SARI_00806.
3. Phosphoribosyl-AMP <=> 5-(5-Phospho-D-ribosylaminoformimino)-1-(5-phosphoribosyl)-imidazole-4-carboxamide. Phosphoribosyl-AMP + H2O <=> 5-(5-Phospho-D-ribosylaminoformimino)-1-(5-phosphoribosyl)-imidazole-4-carboxamide (R04037, EC 3.5.4.19). Catalysed by phosphoribosyl-AMP cyclohydrolase / phosphoribosyl-ATP pyrophosphohydrolase: SARI_00806.
4. 5-(5-Phospho-D-ribosylaminoformimino)-1-(5-phosphoribosyl)-imidazole-4-carboxamide <=> N-(5'-Phospho-D-1'-ribulosylformimino)-5-amino-1-(5''-phospho-D-ribosyl)-4-imidazolecarboxamide (R04640, EC 5.3.1.16). Catalysed by phosphoribosylformimino-5-aminoimidazole carboxamide ribotide isomerase: SARI_00808.
5. N-(5'-Phospho-D-1'-ribulosylformimino)-5-amino-1-(5''-phospho-D-ribosyl)-4-imidazolecarboxamide <=> D-erythro-1-(Imidazol-4-yl)glycerol 3-phosphate. N-(5'-Phospho-D-1'-ribulosylformimino)-5-amino-1-(5''-phospho-D-ribosyl)-4-imidazolecarboxamide + L-Glutamine <=> D-erythro-1-(Imidazol-4-yl)glycerol 3-phosphate + 1-(5'-Phosphoribosyl)-5-amino-4-imidazolecarboxamide + L-Glutamate (R04558, EC 4.3.2.10). Catalysed by imidazole glycerol-phosphate synthase subunit HisF: SARI_00807; imidazole glycerol-phosphate synthase subunit HisH: SARI_00809.
6. D-erythro-1-(Imidazol-4-yl)glycerol 3-phosphate <=> 3-(Imidazol-4-yl)-2-oxopropyl phosphate. D-erythro-1-(Imidazol-4-yl)glycerol 3-phosphate <=> 3-(Imidazol-4-yl)-2-oxopropyl phosphate + H2O (R03457, EC 4.2.1.19). Catalysed by imidazoleglycerol-phosphate dehydratase / histidinol-phosphatase: SARI_00810.
7. 3-(Imidazol-4-yl)-2-oxopropyl phosphate <=> L-Histidinol phosphate. L-Histidinol phosphate + 2-Oxoglutarate <=> 3-(Imidazol-4-yl)-2-oxopropyl phosphate + L-Glutamate (R03243, EC 2.6.1.9). Catalysed by histidinol-phosphate aminotransferase: SARI_00811.
8. L-Histidinol phosphate <=> L-Histidinol. L-Histidinol phosphate + H2O <=> L-Histidinol + Orthophosphate (R03013, EC 3.1.3.15). Catalysed by imidazoleglycerol-phosphate dehydratase / histidinol-phosphatase: SARI_00810.
9. L-Histidinol <=> L-Histidinal. L-Histidinol + NAD+ <=> L-Histidinal + NADH + H+ (R03012, EC 1.1.1.23). Catalysed by histidinol dehydrogenase: SARI_00812.
10. L-Histidinal <=> L-Histidine. L-Histidinal + H2O + NAD+ <=> L-Histidine + NADH + H+ (R01163, EC 1.1.1.23). Catalysed by histidinol dehydrogenase: SARI_00812.

KDO2-lipid A biosynthesis, Raetz pathway, LpxL-LpxM type (module M00060, complete in this genome)
1. UDP-N-acetyl-alpha-D-glucosamine <=> UDP-3-O-(3-hydroxytetradecanoyl)-N-acetylglucosamine. (3R)-3-Hydroxytetradecanoyl-[acyl-carrier protein] + UDP-N-acetyl-alpha-D-glucosamine <=> Acyl-carrier protein + UDP-3-O-(3-hydroxytetradecanoyl)-N-acetylglucosamine (R04567, EC 2.3.1.129). Catalysed by UDP-N-acetylglucosamine acyltransferase: SARI_02774.
2. UDP-3-O-(3-hydroxytetradecanoyl)-N-acetylglucosamine <=> UDP-3-O-(3-hydroxytetradecanoyl)-D-glucosamine. UDP-3-O-(3-hydroxytetradecanoyl)-N-acetylglucosamine + H2O <=> UDP-3-O-(3-hydroxytetradecanoyl)-D-glucosamine + Acetate (R04587, EC 3.5.1.108). Catalysed by UDP-3-O-[3-hydroxymyristoyl] N-acetylglucosamine deacetylase: SARI_02867.
3. UDP-3-O-(3-hydroxytetradecanoyl)-D-glucosamine <=> UDP-2,3-bis(3-hydroxytetradecanoyl)glucosamine. UDP-3-O-(3-hydroxytetradecanoyl)-D-glucosamine + (3R)-3-Hydroxytetradecanoyl-[acyl-carrier protein] <=> UDP-2,3-bis(3-hydroxytetradecanoyl)glucosamine + Acyl-carrier protein (R04550, EC 2.3.1.191). Catalysed by UDP-3-O-[3-hydroxymyristoyl] glucosamine N-acyltransferase: SARI_02776.
4. UDP-2,3-bis(3-hydroxytetradecanoyl)glucosamine <=> Lipid X. UDP-2,3-bis(3-hydroxytetradecanoyl)glucosamine + H2O <=> UMP + Lipid X (R04549, EC 3.6.1.54). Catalysed by UDP-2,3-diacylglucosamine hydrolase: SARI_02417.
5. UDP-2,3-bis(3-hydroxytetradecanoyl)glucosamine + Lipid X <=> Lipid A disaccharide. UDP-2,3-bis(3-hydroxytetradecanoyl)glucosamine + Lipid X <=> UDP + Lipid A disaccharide (R04606, EC 2.4.1.182). Catalysed by lipid-A-disaccharide synthase: SARI_02773.
6. Lipid A disaccharide <=> 2,3,2'3'-Tetrakis(3-hydroxytetradecanoyl)-D-glucosaminyl-1,6-beta-D-glucosamine 1,4'-bisphosphate. ATP + Lipid A disaccharide <=> ADP + 2,3,2'3'-Tetrakis(3-hydroxytetradecanoyl)-D-glucosaminyl-1,6-beta-D-glucosamine 1,4'-bisphosphate (R04657, EC 2.7.1.130). Catalysed by tetraacyldisaccharide 4'-kinase: SARI_01977.
7. 2,3,2'3'-Tetrakis(3-hydroxytetradecanoyl)-D-glucosaminyl-1,6-beta-D-glucosamine 1,4'-bisphosphate <=> 3-Deoxy-D-manno-octulosonyl-lipid IV(A). 2,3,2'3'-Tetrakis(3-hydroxytetradecanoyl)-D-glucosaminyl-1,6-beta-D-glucosamine 1,4'-bisphosphate + CMP-3-deoxy-D-manno-octulosonate <=> 3-Deoxy-D-manno-octulosonyl-lipid IV(A) + CMP (R04658, EC 2.4.99.12). Catalysed by 3-deoxy-D-manno-octulosonic-acid transferase: SARI_03916.
8. 3-Deoxy-D-manno-octulosonyl-lipid IV(A) <=> KDO2-lipid IVA. 3-Deoxy-D-manno-octulosonyl-lipid IV(A) + CMP-3-deoxy-D-manno-octulosonate <=> KDO2-lipid IVA + CMP (R05074, EC 2.4.99.13). Catalysed by 3-deoxy-D-manno-octulosonic-acid transferase: SARI_03916.
9. KDO2-lipid IVA <=> Lauroyl-KDO2-lipid IV(A). Dodecanoyl-[acyl-carrier protein] + KDO2-lipid IVA <=> Lauroyl-KDO2-lipid IV(A) + Acyl-carrier protein (R05146, EC 2.3.1.241). Catalysed by Kdo2-lipid IVA lauroyltransferase/acyltransferase: SARI_01843.
10. Lauroyl-KDO2-lipid IV(A) <=> KDO2-lipid A. Tetradecanoyl-[acp] + Lauroyl-KDO2-lipid IV(A) <=> KDO2-lipid A + Acyl-carrier protein (R05075, EC 2.3.1.243). Catalysed by lauroyl-Kdo2-lipid IVA myristoyltransferase: SARI_01057.

Glycolysis (Embden-Meyerhof pathway), glucose => pyruvate (module M00001, complete in this genome)
1. alpha-D-Glucose <=> alpha-D-Glucose 6-phosphate. ATP + alpha-D-Glucose <=> ADP + alpha-D-Glucose 6-phosphate (R01786, EC 2.7.1.2). Catalysed by glucokinase: SARI_00481.
2. alpha-D-Glucose 6-phosphate <=> D-Fructose 6-phosphate. Reaction R13199 (SARI_03461), as in step 9 of module M00004.
3. D-Fructose 6-phosphate <=> D-Fructose 1,6-bisphosphate. ATP + D-Fructose 6-phosphate <=> ADP + D-Fructose 1,6-bisphosphate (R00756, EC 2.7.1.11). Catalysed by 6-phosphofructokinase 1: SARI_03581; 6-phosphofructokinase 2: SARI_01650.
4. D-Fructose 1,6-bisphosphate <=> Glycerone phosphate + D-Glyceraldehyde 3-phosphate (R01068, EC 4.1.2.13). Catalysed by fructose-bisphosphate aldolase, class II: SARI_04577; fructose-bisphosphate aldolase, class I: SARI_00756.
5. Glycerone phosphate <=> D-Glyceraldehyde 3-phosphate. D-Glyceraldehyde 3-phosphate <=> Glycerone phosphate (R01015, EC 5.3.1.1). Catalysed by triosephosphate isomerase (TIM): SARI_03576.
6. D-Glyceraldehyde 3-phosphate <=> 3-Phospho-D-glyceroyl phosphate. D-Glyceraldehyde 3-phosphate + Orthophosphate + NAD+ <=> 3-Phospho-D-glyceroyl phosphate + NADH + H+ (R01061, EC 1.2.1.12). Catalysed by glyceraldehyde 3-phosphate dehydrogenase (phosphorylating): SARI_01689, SARI_01690.
7. 3-Phospho-D-glyceroyl phosphate <=> 3-Phospho-D-glycerate. ATP + 3-Phospho-D-glycerate <=> ADP + 3-Phospho-D-glyceroyl phosphate (R01512, EC 2.7.2.3). Catalysed by phosphoglycerate kinase: SARI_04576.
8. 3-Phospho-D-glycerate <=> 2-Phospho-D-glycerate. 2-Phospho-D-glycerate <=> 3-Phospho-D-glycerate (R01518, EC 5.4.2.11, 5.4.2.12). Catalysed by 2,3-bisphosphoglycerate-dependent phosphoglycerate mutase: SARI_02174; 2,3-bisphosphoglycerate-independent phosphoglycerate mutase: SARI_03937; 2,3-bisphosphoglycerate-dependent phosphoglycerate mutase: SARI_02998.
9. 2-Phospho-D-glycerate <=> Phosphoenolpyruvate. 2-Phospho-D-glycerate <=> Phosphoenolpyruvate + H2O (R00658, EC 4.2.1.11). Catalysed by enolase 1/2/3: SARI_00009.
10. Phosphoenolpyruvate <=> Pyruvate. ATP + Pyruvate <=> ADP + Phosphoenolpyruvate (R00200, EC 2.7.1.40). Catalysed by pyruvate kinase: SARI_01058, SARI_01602.

Lysine biosynthesis, succinyl-DAP pathway, aspartate => lysine (module M00016, complete in this genome)
1. L-Aspartate <=> 4-Phospho-L-aspartate. ATP + L-Aspartate <=> ADP + 4-Phospho-L-aspartate (R00480, EC 2.7.2.4). Catalysed by aspartate kinase: SARI_03462; bifunctional aspartokinase / homoserine dehydrogenase 1: SARI_02990; bifunctional aspartokinase / homoserine dehydrogenase 2: SARI_03555.
2. 4-Phospho-L-aspartate <=> L-Aspartate 4-semialdehyde. L-Aspartate 4-semialdehyde + Orthophosphate + NADP+ <=> 4-Phospho-L-aspartate + NADPH + H+ (R02291, EC 1.2.1.11). Catalysed by aspartate-semialdehyde dehydrogenase: SARI_04089.
3. L-Aspartate 4-semialdehyde <=> (2S,4S)-4-Hydroxy-2,3,4,5-tetrahydrodipicolinate. L-Aspartate 4-semialdehyde + Pyruvate <=> (2S,4S)-4-Hydroxy-2,3,4,5-tetrahydrodipicolinate + H2O (R10147, EC 4.3.3.7). Catalysed by 4-hydroxy-tetrahydrodipicolinate synthase: SARI_00393.
4. (2S,4S)-4-Hydroxy-2,3,4,5-tetrahydrodipicolinate <=> 2,3,4,5-Tetrahydrodipicolinate. 2,3,4,5-Tetrahydrodipicolinate + NAD+ + H2O <=> (2S,4S)-4-Hydroxy-2,3,4,5-tetrahydrodipicolinate + NADH + H+ (R04198, EC 1.17.1.8). Catalysed by 4-hydroxy-tetrahydrodipicolinate reductase: SARI_02943. Alternatively: 2,3,4,5-Tetrahydrodipicolinate + NADP+ + H2O <=> (2S,4S)-4-Hydroxy-2,3,4,5-tetrahydrodipicolinate + NADPH + H+ (R04199, EC 1.17.1.8). Catalysed by 4-hydroxy-tetrahydrodipicolinate reductase: SARI_02943.
5. 2,3,4,5-Tetrahydrodipicolinate <=> N-Succinyl-2-L-amino-6-oxoheptanedioate. Succinyl-CoA + 2,3,4,5-Tetrahydrodipicolinate + H2O <=> CoA + N-Succinyl-2-L-amino-6-oxoheptanedioate (R04365, EC 2.3.1.117). Catalysed by 2,3,4,5-tetrahydropyridine-2,6-dicarboxylate N-succinyltransferase: SARI_02791.
6. N-Succinyl-2-L-amino-6-oxoheptanedioate <=> N-Succinyl-LL-2,6-diaminoheptanedioate. N-Succinyl-LL-2,6-diaminoheptanedioate + 2-Oxoglutarate <=> N-Succinyl-2-L-amino-6-oxoheptanedioate + L-Glutamate (R04475, EC 2.6.1.17). Catalysed by acetylornithine/N-succinyldiaminopimelate aminotransferase: SARI_04147.
7. N-Succinyl-LL-2,6-diaminoheptanedioate <=> LL-2,6-Diaminoheptanedioate. N-Succinyl-LL-2,6-diaminoheptanedioate + H2O <=> Succinate + LL-2,6-Diaminoheptanedioate (R02734, EC 3.5.1.18). Catalysed by succinyl-diaminopimelate desuccinylase: SARI_00399.
8. LL-2,6-Diaminoheptanedioate <=> meso-2,6-Diaminoheptanedioate (R02735, EC 5.1.1.7). Catalysed by diaminopimelate epimerase: SARI_03710.
9. meso-2,6-Diaminoheptanedioate <=> L-Lysine. meso-2,6-Diaminoheptanedioate <=> L-Lysine + CO2 (R00451, EC 4.1.1.20). Catalysed by diaminopimelate decarboxylase: SARI_04643.

Methionine biosynthesis, aspartate => homoserine => methionine (module M00017, complete in this genome)
1. L-Aspartate <=> 4-Phospho-L-aspartate. Reaction R00480 (SARI_03462, SARI_02990, SARI_03555), as in step 1 of module M00016.
2. 4-Phospho-L-aspartate <=> L-Aspartate 4-semialdehyde. Reaction R02291 (SARI_04089), as in step 2 of module M00016.
3. L-Aspartate 4-semialdehyde <=> L-Homoserine. L-Homoserine + NAD+ <=> L-Aspartate 4-semialdehyde + NADH + H+ (R01773, EC 1.1.1.3). Catalysed by bifunctional aspartokinase / homoserine dehydrogenase 1: SARI_02990; bifunctional aspartokinase / homoserine dehydrogenase 2: SARI_03555. Alternatively: L-Homoserine + NADP+ <=> L-Aspartate 4-semialdehyde + NADPH + H+ (R01775, EC 1.1.1.3). Catalysed by bifunctional aspartokinase / homoserine dehydrogenase 1: SARI_02990; bifunctional aspartokinase / homoserine dehydrogenase 2: SARI_03555.
4. L-Homoserine <=> O-Succinyl-L-homoserine. Succinyl-CoA + L-Homoserine <=> CoA + O-Succinyl-L-homoserine (R01777, EC 2.3.1.46). Catalysed by homoserine O-succinyltransferase/O-acetyltransferase: SARI_03474.
5. O-Succinyl-L-homoserine <=> L-Cystathionine. O-Succinyl-L-homoserine + L-Cysteine <=> L-Cystathionine + Succinate (R03260, EC 2.5.1.48). Catalysed by cystathionine gamma-synthase: SARI_03556.
6. From the product of step 3: L-Homoserine <=> O-Phospho-L-homoserine. ATP + L-Homoserine <=> ADP + O-Phospho-L-homoserine (R01771, EC 2.7.1.39). Catalysed by homoserine kinase: SARI_02989.
7. O-Phospho-L-homoserine <=> L-Cystathionine. Reaction R13363. No gene is listed for this step.
8. L-Cystathionine <=> L-Homocysteine. L-Cystathionine + H2O <=> L-Homocysteine + Ammonia + Pyruvate (R01286, EC 4.4.1.13). Catalysed by cysteine-S-conjugate beta-lyase: SARI_04464; cysteine-S-conjugate beta-lyase: SARI_01414, SARI_01515.
9. L-Homocysteine <=> L-Methionine. 5-Methyltetrahydrofolate + L-Homocysteine <=> Tetrahydrofolate + L-Methionine (R00946, EC 2.1.1.13). Catalysed by 5-methyltetrahydrofolate--homocysteine methyltransferase: SARI_03468. Alternatively: 5-Methyltetrahydropteroyltri-L-glutamate + L-Homocysteine <=> Tetrahydropteroyltri-L-glutamate + L-Methionine (R04405, EC 2.1.1.14). Catalysed by 5-methyltetrahydropteroyltriglutamate--homocysteine methyltransferase: SARI_03692.

Cobalamin biosynthesis, cobyrinate a,c-diamide => cobalamin (module M00122, complete in this genome)
1. Cob(II)yrinate a,c diamide <=> Adenosyl cobyrinate a,c diamide. 2 ATP + 2 Cob(II)yrinate a,c diamide + [Reduced NADPH---hemoprotein reductase] <=> 2 Triphosphate + 2 Adenosyl cobyrinate a,c diamide + [Oxidized NADPH---hemoprotein reductase] (R12184, EC 2.5.1.17). Catalysed by cob(I)alamin adenosyltransferase: SARI_01242, SARI_02206.
2. Adenosyl cobyrinate a,c diamide <=> Adenosyl cobyrinate hexaamide. Adenosyl cobyrinate a,c diamide + 4 L-Glutamine + 4 ATP + 4 H2O <=> Adenosyl cobyrinate hexaamide + 4 L-Glutamate + 4 Orthophosphate + 4 ADP (R05225, EC 6.3.5.10). Catalysed by adenosylcobyric acid synthase: SARI_00869.
3. Adenosyl cobyrinate hexaamide <=> Adenosyl cobinamide. ATP + Adenosyl cobyrinate hexaamide + (R)-1-Aminopropan-2-ol <=> ADP + Orthophosphate + Adenosyl cobinamide (R07302, EC 6.3.1.10). Catalysed by adenosylcobinamide-phosphate synthase: SARI_00854.
4. Adenosyl cobinamide <=> Adenosyl cobinamide phosphate. Adenosyl cobinamide + ATP <=> Adenosyl cobinamide phosphate + ADP (R05221, EC 2.7.1.156). Catalysed by adenosylcobinamide kinase / adenosylcobinamide-phosphate guanylyltransferase: SARI_00870. Alternatively: Adenosyl cobinamide + GTP <=> Adenosyl cobinamide phosphate + GDP (R06558, EC 2.7.1.156). Catalysed by adenosylcobinamide kinase / adenosylcobinamide-phosphate guanylyltransferase: SARI_00870.
  Alternative to steps 3-4: Adenosyl cobyrinate hexaamide <=> Adenosyl cobinamide phosphate. Adenosyl cobyrinate hexaamide + D-1-Aminopropan-2-ol O-phosphate + ATP <=> Adenosyl cobinamide phosphate + ADP + Orthophosphate (R06529, EC 6.3.1.10). Catalysed by adenosylcobinamide-phosphate synthase: SARI_00854.
5. Adenosyl cobinamide phosphate <=> Adenosine-GDP-cobinamide. Adenosyl cobinamide phosphate + GTP <=> Adenosine-GDP-cobinamide + Diphosphate (R05222, EC 2.7.7.62). Catalysed by adenosylcobinamide kinase / adenosylcobinamide-phosphate guanylyltransferase: SARI_00870.
6. New starting compound: Dimethylbenzimidazole <=> N1-(5-Phospho-alpha-D-ribosyl)-5,6-dimethylbenzimidazole. Nicotinate D-ribonucleotide + Dimethylbenzimidazole <=> Nicotinate + N1-(5-Phospho-alpha-D-ribosyl)-5,6-dimethylbenzimidazole + H+ (R04148, EC 2.4.2.21). Catalysed by nicotinate-nucleotide--dimethylbenzimidazole phosphoribosyltransferase: SARI_00872.
7. N1-(5-Phospho-alpha-D-ribosyl)-5,6-dimethylbenzimidazole <=> alpha-Ribazole. N1-(5-Phospho-alpha-D-ribosyl)-5,6-dimethylbenzimidazole + H2O <=> alpha-Ribazole + Orthophosphate (R04594, EC 3.1.3.73). Catalysed by alpha-ribazole phosphatase: SARI_02289.
8. Adenosine-GDP-cobinamide + alpha-Ribazole <=> Cobamide coenzyme. Cobamide coenzyme + GMP <=> Adenosine-GDP-cobinamide + alpha-Ribazole (R05223, EC 2.7.8.26). Catalysed by adenosylcobinamide-GDP ribazoletransferase: SARI_00871.

Pimeloyl-ACP biosynthesis, BioC-BioH pathway, malonyl-ACP => pimeloyl-ACP (module M00572, complete in this genome)
1. Malonyl-[acyl-carrier protein] <=> Malonyl-[acp] methyl ester. S-Adenosyl-L-methionine + Malonyl-[acyl-carrier protein] <=> S-Adenosyl-L-homocysteine + Malonyl-[acp] methyl ester (R09543, EC 2.1.1.197). Catalysed by malonyl-CoA O-methyltransferase: SARI_02130.
2. Malonyl-[acp] methyl ester <=> 3-Ketoglutaryl-[acp] methyl ester. Malonyl-[acp] methyl ester + Malonyl-[acyl-carrier protein] <=> 3-Ketoglutaryl-[acp] methyl ester + CO2 + Acyl-carrier protein (R10115, EC 2.3.1.179, 2.3.1.41). Catalysed by 3-oxoacyl-[acyl-carrier-protein] synthase I: SARI_00522; 3-oxoacyl-[acyl-carrier-protein] synthase II: SARI_01801.
3. 3-Ketoglutaryl-[acp] methyl ester <=> 3-Hydroxyglutaryl-[acp] methyl ester. 3-Ketoglutaryl-[acp] methyl ester + NADPH + H+ <=> 3-Hydroxyglutaryl-[acp] methyl ester + NADP+ (R10116, EC 1.1.1.100). Catalysed by 3-oxoacyl-[acyl-carrier protein] reductase: SARI_01803.
4. 3-Hydroxyglutaryl-[acp] methyl ester <=> Enoylglutaryl-[acp] methyl ester. 3-Hydroxyglutaryl-[acp] methyl ester <=> Enoylglutaryl-[acp] methyl ester + H2O (R10117, EC 4.2.1.59). Catalysed by 3-hydroxyacyl-[acyl-carrier-protein] dehydratase: SARI_02775.
5. Enoylglutaryl-[acp] methyl ester <=> Glutaryl-[acp] methyl ester. Enoylglutaryl-[acp] methyl ester + NADPH + H+ <=> Glutaryl-[acp] methyl ester + NADP+ (R10118, EC 1.3.1.10). Catalysed by enoyl-[acyl-carrier protein] reductase I: SARI_01263.
6. Glutaryl-[acp] methyl ester <=> 3-Ketopimeloyl-[acp] methyl ester. Glutaryl-[acp] methyl ester + Malonyl-[acyl-carrier protein] <=> 3-Ketopimeloyl-[acp] methyl ester + CO2 + Acyl-carrier protein (R10119, EC 2.3.1.179, 2.3.1.41). Catalysed by 3-oxoacyl-[acyl-carrier-protein] synthase I: SARI_00522; 3-oxoacyl-[acyl-carrier-protein] synthase II: SARI_01801.
7. 3-Ketopimeloyl-[acp] methyl ester <=> 3-Hydroxypimeloyl-[acp] methyl ester. 3-Ketopimeloyl-[acp] methyl ester + NADPH + H+ <=> 3-Hydroxypimeloyl-[acp] methyl ester + NADP+ (R10120, EC 1.1.1.100). Catalysed by 3-oxoacyl-[acyl-carrier protein] reductase: SARI_01803.
8. 3-Hydroxypimeloyl-[acp] methyl ester <=> Enoylpimeloyl-[acp] methyl ester. 3-Hydroxypimeloyl-[acp] methyl ester <=> Enoylpimeloyl-[acp] methyl ester + H2O (R10121, EC 4.2.1.59). Catalysed by 3-hydroxyacyl-[acyl-carrier-protein] dehydratase: SARI_02775.
9. Enoylpimeloyl-[acp] methyl ester <=> Pimeloyl-[acyl-carrier protein] methyl ester. Enoylpimeloyl-[acp] methyl ester + NADPH + H+ <=> Pimeloyl-[acyl-carrier protein] methyl ester + NADP+ (R10122, EC 1.3.1.10). Catalysed by enoyl-[acyl-carrier protein] reductase I: SARI_01263.
10. Pimeloyl-[acyl-carrier protein] methyl ester <=> Pimeloyl-[acyl-carrier protein]. Pimeloyl-[acyl-carrier protein] methyl ester + H2O <=> Pimeloyl-[acyl-carrier protein] + Methanol (R09725, EC 3.1.1.85). Catalysed by pimeloyl-[acyl-carrier protein] methyl ester esterase: SARI_04104.

Riboflavin biosynthesis, plants and bacteria, GTP => riboflavin/FMN/FAD (module M00125, complete in this genome)
1. GTP <=> 2,5-Diamino-6-(5-phospho-D-ribosylamino)pyrimidin-4(3H)-one. GTP + 4 H2O <=> Formate + 2,5-Diamino-6-(5-phospho-D-ribosylamino)pyrimidin-4(3H)-one + 2 Orthophosphate (R00425, EC 3.5.4.25). Catalysed by GTP cyclohydrolase II: SARI_01251.
2. 2,5-Diamino-6-(5-phospho-D-ribosylamino)pyrimidin-4(3H)-one <=> 5-Amino-6-(5'-phosphoribosylamino)uracil. 2,5-Diamino-6-(5-phospho-D-ribosylamino)pyrimidin-4(3H)-one + H2O <=> 5-Amino-6-(5'-phosphoribosylamino)uracil + Ammonia (R03459, EC 3.5.4.26). Catalysed by diaminohydroxyphosphoribosylaminopyrimidine deaminase / 5-amino-6-(5-phosphoribosylamino)uracil reductase: SARI_02510.
3. 5-Amino-6-(5'-phosphoribosylamino)uracil <=> 5-Amino-6-(5'-phospho-D-ribitylamino)uracil. 5-Amino-6-(5'-phospho-D-ribitylamino)uracil + NADP+ <=> 5-Amino-6-(5'-phosphoribosylamino)uracil + NADPH + H+ (R03458, EC 1.1.1.193). Catalysed by diaminohydroxyphosphoribosylaminopyrimidine deaminase / 5-amino-6-(5-phosphoribosylamino)uracil reductase: SARI_02510.
4. 5-Amino-6-(5'-phospho-D-ribitylamino)uracil <=> 5-Amino-6-(1-D-ribitylamino)uracil. 5-Amino-6-(5'-phospho-D-ribitylamino)uracil + H2O <=> 5-Amino-6-(1-D-ribitylamino)uracil + Orthophosphate (R07280, EC 3.1.3.104). Catalysed by FMN hydrolase / 5-amino-6-(5-phospho-D-ribitylamino)uracil phosphatase: SARI_02063; FMN hydrolase / 5-amino-6-(5-phospho-D-ribitylamino)uracil phosphatase: SARI_03707.
5. New starting compound: D-Ribulose 5-phosphate <=> L-3,4-Dihydroxybutan-2-one 4-phosphate. D-Ribulose 5-phosphate <=> L-3,4-Dihydroxybutan-2-one 4-phosphate + Formate (R07281, EC 4.1.99.12). Catalysed by 3,4-dihydroxy 2-butanone 4-phosphate synthase: SARI_04433.
6. 5-Amino-6-(1-D-ribitylamino)uracil + L-3,4-Dihydroxybutan-2-one 4-phosphate <=> 6,7-Dimethyl-8-(D-ribityl)lumazine. 5-Amino-6-(1-D-ribitylamino)uracil + L-3,4-Dihydroxybutan-2-one 4-phosphate <=> 6,7-Dimethyl-8-(D-ribityl)lumazine + 2 H2O + Orthophosphate (R04457, EC 2.5.1.78). Catalysed by 6,7-dimethyl-8-ribityllumazine synthase: SARI_02509.
7. 6,7-Dimethyl-8-(D-ribityl)lumazine <=> Riboflavin. 2 6,7-Dimethyl-8-(D-ribityl)lumazine <=> Riboflavin + 5-Amino-6-(1-D-ribitylamino)uracil (R00066, EC 2.5.1.9). Catalysed by riboflavin synthase: SARI_01556.
8. Riboflavin <=> FMN. ATP + Riboflavin <=> ADP + FMN (R00549, EC 2.7.1.26). Catalysed by riboflavin kinase / FMN adenylyltransferase: SARI_02949.
9. FMN <=> FAD. ATP + FMN <=> Diphosphate + FAD (R00161, EC 2.7.7.2). Catalysed by riboflavin kinase / FMN adenylyltransferase: SARI_02949.

Menaquinone biosynthesis, chorismate (+ polyprenyl-PP) => menaquinol (module M00116, complete in this genome)
1. Chorismate <=> Isochorismate (R01717, EC 5.4.4.2). Catalysed by isochorismate synthase: SARI_02341; menaquinone-specific isochorismate synthase: SARI_00589.
2. Isochorismate <=> 2-Succinyl-5-enolpyruvyl-6-hydroxy-3-cyclohexene-1-carboxylate. Isochorismate + 2-Oxoglutarate <=> 2-Succinyl-5-enolpyruvyl-6-hydroxy-3-cyclohexene-1-carboxylate + CO2 (R08165, EC 2.2.1.9). Catalysed by 2-succinyl-5-enolpyruvyl-6-hydroxy-3-cyclohexene-1-carboxylate synthase: SARI_00590.
3. 2-Succinyl-5-enolpyruvyl-6-hydroxy-3-cyclohexene-1-carboxylate <=> (1R,6R)-6-Hydroxy-2-succinylcyclohexa-2,4-diene-1-carboxylate. 2-Succinyl-5-enolpyruvyl-6-hydroxy-3-cyclohexene-1-carboxylate <=> (1R,6R)-6-Hydroxy-2-succinylcyclohexa-2,4-diene-1-carboxylate + Pyruvate (R08166, EC 4.2.99.20). Catalysed by 2-succinyl-6-hydroxy-2,4-cyclohexadiene-1-carboxylate synthase: SARI_00591.
4. (1R,6R)-6-Hydroxy-2-succinylcyclohexa-2,4-diene-1-carboxylate <=> 2-Succinylbenzoate. 2-Succinylbenzoate + H2O <=> (1R,6R)-6-Hydroxy-2-succinylcyclohexa-2,4-diene-1-carboxylate (R04031, EC 4.2.1.113). Catalysed by o-succinylbenzoate synthase: SARI_00593.
5. 2-Succinylbenzoate <=> 2-Succinylbenzoyl-CoA. ATP + 2-Succinylbenzoate + CoA <=> AMP + Diphosphate + 2-Succinylbenzoyl-CoA (R04030, EC 6.2.1.26). Catalysed by o-succinylbenzoate---CoA ligase: SARI_00594.
6. 2-Succinylbenzoyl-CoA <=> 1,4-Dihydroxy-2-naphthoyl-CoA. 2-Succinylbenzoyl-CoA <=> 1,4-Dihydroxy-2-naphthoyl-CoA + H2O (R07263, EC 4.1.3.36). Catalysed by naphthoate synthase: SARI_00592.
7. 1,4-Dihydroxy-2-naphthoyl-CoA <=> 1,4-Dihydroxy-2-naphthoate. 1,4-Dihydroxy-2-naphthoyl-CoA + H2O <=> 1,4-Dihydroxy-2-naphthoate + CoA (R07262, EC 3.1.2.28). Catalysed by 1,4-dihydroxy-2-naphthoyl-CoA hydrolase: SARI_01614.
8. 1,4-Dihydroxy-2-naphthoate + all-trans-Polyprenyl diphosphate <=> Demethylmenaquinol. all-trans-Polyprenyl diphosphate + 1,4-Dihydroxy-2-naphthoate <=> Demethylmenaquinol + Diphosphate + CO2 (R10757, EC 2.5.1.74). Catalysed by 1,4-dihydroxy-2-naphthoate polyprenyltransferase: SARI_03566.
9. Demethylmenaquinol <=> Menaquinol. Demethylmenaquinol + S-Adenosyl-L-methionine <=> Menaquinol + S-Adenosyl-L-homocysteine (R09736, EC 2.1.1.163). Catalysed by demethylmenaquinone methyltransferase / 2-methoxy-6-polyprenyl-1,4-benzoquinol methylase: SARI_03687.

Ubiquinone biosynthesis, prokaryotes, chorismate (+ polyprenyl-PP) => ubiquinol (module M00117, complete in this genome)
1. Chorismate <=> 4-Hydroxybenzoate. 4-Hydroxybenzoate + Pyruvate <=> Chorismate (R01302, EC 4.1.3.40). Catalysed by chorismate lyase: SARI_03445.
